Pathway: Pentose and glucuronate interconversions - Streptomyces sp. N50
KEGG pathway strk00040
Organism: Streptomyces sp. N50 (Prokaryotes > Bacteria > Actinomycetota > Streptomyces)
The steps and any description are KEGG's general ones. This genome's genes are matched to them by orthology.
Only part of this genome's gene assignments is listed here.
Class: Metabolism > Carbohydrate metabolism

Reactions:
- beta-D-Glucuronoside => D-Glucuronate. H2O + beta-D-Glucuronoside <=> D-Glucuronate + Alcohol (R01478, EC 3.2.1.31). Catalysed by beta-glucuronidase: uidA (R2B38_43700).
- D-Glucose 1-phosphate => UDP-glucose. UTP + D-Glucose 1-phosphate <=> Diphosphate + UDP-glucose (R00289, EC 2.7.7.9). Catalysed by UTP--glucose-1-phosphate uridylyltransferase: galU (R2B38_04065), galU (R2B38_16400).
- L-Xylulose <=> L-Xylulose 1-phosphate. ATP + L-Xylulose <=> ADP + L-Xylulose 1-phosphate (R01902, EC 2.7.1.5). Catalysed by rhamnulokinase: R2B38_39155.
- L-Xylulose <=> L-Lyxose (R01906, EC 5.3.1.-). Catalysed by L-rhamnose isomerase / sugar isomerase: rhaI (R2B38_39165).
- Xylitol => D-Xylose. Xylitol + Oxygen <=> D-Xylose + Hydrogen peroxide (R07152, EC 1.1.3.41). Catalysed by alditol oxidase: R2B38_33560.
- D-Ribulose <=> D-Ribulose 5-phosphate. ATP + D-Ribulose <=> ADP + D-Ribulose 5-phosphate (R01526, EC 2.7.1.16). Catalysed by L-ribulokinase: araB (R2B38_40195).
- L-Ribulose <=> L-Ribulose 5-phosphate. ATP + L-Ribulose <=> ADP + L-Ribulose 5-phosphate (R02439, EC 2.7.1.16). Catalysed by L-ribulokinase: araB.
- L-Ribulose 5-phosphate <=> D-Xylulose 5-phosphate (R05850, EC 5.1.3.4). Catalysed by L-ribulose-5-phosphate 4-epimerase: araD (R2B38_40185).
